A KEGG organism pathway
Organism: Pseudomonas chlororaphis PCL1606 (Prokaryotes > Bacteria > other Gammaproteobacteria > Pseudomonas)
Derived from the reference map by orthology, which does not show that the pathway is active here.

## Reaction sequence 1
1) Pyruvate => (S)-2-Acetolactate. (S)-2-Acetolactate + CO2 <=> 2 Pyruvate (R00226, EC 2.2.1.6). Catalysed by acetolactate synthase I/II/III large subunit: PCL1606_14430, PCL1606_10160; acetolactate synthase I/III small subunit: PCL1606_10170.
2) (S)-2-Acetolactate <=> 3-Hydroxy-3-methyl-2-oxobutanoic acid (R05071, EC 1.1.1.86). Catalysed by ketol-acid reductoisomerase: PCL1606_10180.
3) 3-Hydroxy-3-methyl-2-oxobutanoic acid <=> (R)-2,3-Dihydroxy-3-methylbutanoate. (R)-2,3-Dihydroxy-3-methylbutanoate + NADP+ <=> 3-Hydroxy-3-methyl-2-oxobutanoic acid + NADPH + H+ (R04440, EC 1.1.1.86). Catalysed by ketol-acid reductoisomerase: PCL1606_10180.
Alternative to steps 2-3: (S)-2-Acetolactate => (R)-2,3-Dihydroxy-3-methylbutanoate. (R)-2,3-Dihydroxy-3-methylbutanoate + NADP+ <=> (S)-2-Acetolactate + NADPH + H+ (R04439, EC 1.1.1.86). Catalysed by ketol-acid reductoisomerase: PCL1606_10180.
4) (R)-2,3-Dihydroxy-3-methylbutanoate => 3-Methyl-2-oxobutanoic acid. (R)-2,3-Dihydroxy-3-methylbutanoate <=> 3-Methyl-2-oxobutanoic acid + H2O (R04441, EC 4.2.1.9). Catalysed by dihydroxy-acid dehydratase: PCL1606_03340.
5) 3-Methyl-2-oxobutanoic acid => L-Valine. L-Valine + 2-Oxoglutarate <=> 3-Methyl-2-oxobutanoic acid + L-Glutamate (R01214, EC 2.6.1.42). Catalysed by branched-chain amino acid aminotransferase: PCL1606_36780.
6) New starting compound: 2-Oxobutanoate => (S)-2-Aceto-2-hydroxybutanoate. Pyruvate + 2-Oxobutanoate <=> (S)-2-Aceto-2-hydroxybutanoate + CO2 (R08648, EC 2.2.1.6). Catalysed by acetolactate synthase I/II/III large subunit: PCL1606_14430, PCL1606_10160; acetolactate synthase I/III small subunit: PCL1606_10170.
7) (S)-2-Aceto-2-hydroxybutanoate <=> (R)-3-Hydroxy-3-methyl-2-oxopentanoate (R05069, EC 1.1.1.86). Catalysed by ketol-acid reductoisomerase: PCL1606_10180.
8) (R)-3-Hydroxy-3-methyl-2-oxopentanoate <=> (R)-2,3-Dihydroxy-3-methylpentanoate. (R)-2,3-Dihydroxy-3-methylpentanoate + NADP+ <=> (R)-3-Hydroxy-3-methyl-2-oxopentanoate + NADPH + H+ (R05068, EC 1.1.1.86). Catalysed by ketol-acid reductoisomerase: PCL1606_10180.
9) (R)-2,3-Dihydroxy-3-methylpentanoate => (S)-3-Methyl-2-oxopentanoic acid. (R)-2,3-Dihydroxy-3-methylpentanoate <=> (S)-3-Methyl-2-oxopentanoic acid + H2O (R05070, EC 4.2.1.9). Catalysed by dihydroxy-acid dehydratase: PCL1606_03340.
10) (S)-3-Methyl-2-oxopentanoic acid => L-Isoleucine. L-Isoleucine + 2-Oxoglutarate <=> (S)-3-Methyl-2-oxopentanoic acid + L-Glutamate (R02199, EC 2.6.1.42). Catalysed by branched-chain amino acid aminotransferase: PCL1606_36780.

## Reaction sequence 2
1) 3-Methyl-2-oxobutanoic acid + Acetyl-CoA => alpha-Isopropylmalate. alpha-Isopropylmalate + CoA <=> Acetyl-CoA + 3-Methyl-2-oxobutanoic acid + H2O (R01213, EC 2.3.3.13). Catalysed by 2-isopropylmalate synthase: PCL1606_13150.
2) alpha-Isopropylmalate <=> (2R,3S)-3-Isopropylmalate. alpha-Isopropylmalate <=> 2-Isopropylmaleate + H2O (R03968, EC 4.2.1.33). Catalysed by 3-isopropylmalate/(R)-2-methylmalate dehydratase large subunit: PCL1606_39890, PCL1606_38040; 3-isopropylmalate/(R)-2-methylmalate dehydratase small subunit: PCL1606_39880, PCL1606_38030. Then: (2R,3S)-3-Isopropylmalate <=> 2-Isopropylmaleate + H2O (R04001, EC 4.2.1.33). Catalysed by 3-isopropylmalate/(R)-2-methylmalate dehydratase large subunit: PCL1606_39890, PCL1606_38040; 3-isopropylmalate/(R)-2-methylmalate dehydratase small subunit: PCL1606_39880, PCL1606_38030.
3) (2R,3S)-3-Isopropylmalate => 4-Methyl-2-oxopentanoate. (2R,3S)-3-Isopropylmalate + NAD+ <=> (2S)-2-Isopropyl-3-oxosuccinate + NADH + H+ (R04426, EC 1.1.1.85). Catalysed by 3-isopropylmalate dehydrogenase: PCL1606_39870. Then: 4-Methyl-2-oxopentanoate + CO2 <=> (2S)-2-Isopropyl-3-oxosuccinate (R01652). Non-enzymatic.

## Reaction sequence 3 (genes listed for only part of it)
1) Pyruvate => (R)-2-Methylmalate. Reaction R07399. No gene is listed for this step.
2) (R)-2-Methylmalate => 2-Methylmaleate. (R)-2-Methylmalate <=> 2-Methylmaleate + H2O (R03896, EC 4.2.1.35). Catalysed by 3-isopropylmalate/(R)-2-methylmalate dehydratase large subunit: PCL1606_39890, PCL1606_38040; 3-isopropylmalate/(R)-2-methylmalate dehydratase small subunit: PCL1606_39880, PCL1606_38030.
3) 2-Methylmaleate => D-erythro-3-Methylmalate. 2-Methylmaleate + H2O <=> D-erythro-3-Methylmalate (R03898, EC 4.2.1.35). Catalysed by 3-isopropylmalate/(R)-2-methylmalate dehydratase large subunit: PCL1606_39890, PCL1606_38040; 3-isopropylmalate/(R)-2-methylmalate dehydratase small subunit: PCL1606_39880, PCL1606_38030.
4) D-erythro-3-Methylmalate => 2-Oxobutanoate. 2-Oxobutanoate + CO2 + NADH + H+ <=> D-erythro-3-Methylmalate + NAD+ (R00994, EC 1.1.1.85). Catalysed by 3-isopropylmalate dehydrogenase: PCL1606_39870.

## Further reactions
L-Threonine => 2-Oxobutanoate. L-Threonine <=> 2-Oxobutanoate + Ammonia (R00996, EC 4.3.1.19). Catalysed by threonine dehydratase: PCL1606_31200, PCL1606_03120; L-serine/L-threonine ammonia-lyase: PCL1606_34050.
3-Methyl-2-oxobutanoic acid <=> L-Valine. L-Valine + Pyruvate <=> 3-Methyl-2-oxobutanoic acid + L-Alanine (R01215, EC 2.6.1.66). Catalysed by alanine-synthesizing transaminase: PCL1606_19290.
3-Methyl-2-oxobutanoic acid => L-Valine. L-Valine + H2O + NAD+ <=> 3-Methyl-2-oxobutanoic acid + Ammonia + NADH + H+ (R01434, EC 1.4.1.9). Catalysed by leucine dehydrogenase: PCL1606_51210.
(S)-3-Methyl-2-oxopentanoic acid => L-Isoleucine. L-Isoleucine + NAD+ + H2O <=> (S)-3-Methyl-2-oxopentanoic acid + Ammonia + NADH + H+ (R02196, EC 1.4.1.9). Catalysed by leucine dehydrogenase: PCL1606_51210.
L-Leucine <=> 4-Methyl-2-oxopentanoate. L-Leucine + H2O + NAD+ <=> 4-Methyl-2-oxopentanoate + Ammonia + NADH + H+ (R01088, EC 1.4.1.9). Catalysed by leucine dehydrogenase: PCL1606_51210.
L-Leucine <=> 4-Methyl-2-oxopentanoate. L-Leucine + 2-Oxoglutarate <=> 4-Methyl-2-oxopentanoate + L-Glutamate (R01090, EC 2.6.1.42). Catalysed by branched-chain amino acid aminotransferase: PCL1606_36780.

## Compounds on the reference map, across all species
Pyruvate; Acetyl-CoA; 2-Oxobutanoate; L-Leucine; 3-Methyl-2-oxobutanoic acid; L-Valine; L-Threonine; 4-Methyl-2-oxopentanoate; L-Isoleucine; (S)-3-Methyl-2-oxopentanoic acid; 2-Methylmaleate; alpha-Isopropylmalate; (R)-2-Methylmalate; 2-Isopropylmaleate; 3-Hydroxy-3-methyl-2-oxobutanoic acid; (2S)-2-Isopropyl-3-oxosuccinate; (R)-2,3-Dihydroxy-3-methylbutanoate; (2R,3S)-3-Isopropylmalate; (S)-2-Aceto-2-hydroxybutanoate; (R)-2,3-Dihydroxy-3-methylpentanoate; (S)-2-Acetolactate; D-erythro-3-Methylmalate; (R)-3-Hydroxy-3-methyl-2-oxopentanoate

The pathway described above: Valine, leucine and isoleucine biosynthesis - Pseudomonas chlororaphis PCL1606
KEGG pathway pcz00290
Class: Metabolism > Amino acid metabolism

## Modules complete in this genome
Valine/isoleucine biosynthesis, pyruvate => valine / 2-oxobutanoate => isoleucine (M00019)
Isoleucine biosynthesis, threonine => 2-oxobutanoate => isoleucine (M00570)
Leucine biosynthesis, 2-oxoisovalerate => 2-oxoisocaproate (M00432)

## Related pathways
Glycine, serine and threonine metabolism; Valine, leucine and isoleucine degradation; Pyruvate metabolism
